AGORA2 Veillonellaceae nov ERR2221308, a genome-scale metabolic model of Veillonellaceae nov ERR2221308: subsystems with one or two reactions

Carbon fixation pathways in prokaryotes
- 3-hydroxypropanoyl-CoA(4-) <-> H2O + acryloyl-CoA(4-) in the cytosol. 3-Hydroxypropionyl-CoA hydro-lyase, encoded by ERR2221308.contigs.RAST.CDS.1289.

Aminobenzoate degradation
- 4-nitrophenyl phosphate(2-) + H2O -> H+ + phosphate + 4-Hydroxynitrobenzene, p-Nitrophenol in the cytosol. 4-Nitrophenyl phosphate phosphohydrolase (EC 3.1.3.1, 3.1.3.2, 3.1.3.41), encoded by ERR2221308.contigs.RAST.CDS.1196 or ERR2221308.contigs.RAST.CDS.1197.
- Benzamide + H2O -> benzoate + Ammonium in the cytosol. Acylamide aminohydrolase (EC 3.5.1.4), encoded by ERR2221308.contigs.RAST.CDS.448.

Glutathione metabolism
- L-cysteinylglycine + H2O -> L-cysteine + Glycine in the cytosol. Alanyl Aminopeptidase (Cys-Gly) (EC 3.4.11.1, 3.4.11.2, 3.4.11.23, 3.4.13.-, 3.4.13.18), encoded by (ERR2221308.contigs.RAST.CDS.400 or ERR2221308.contigs.RAST.CDS.315) or ERR2221308.contigs.RAST.CDS.1161 or ERR2221308.contigs.RAST.CDS.902.
- 2 Reduced glutathione + NADP+ <-> Oxidized glutathione + H+ + NADPH in the cytosol. glutathione disulfide reductase (EC 1.8.1.7), no gene assigned.

Transport, extracellular
- Benzamide [extracellular space] <-> Benzamide [periplasm]. Benzamide diffusion extracellular to periplasm, no gene assigned.

Nucleotide sugar metabolism
- dTTP + D-Glucose 1-phosphate + H+ -> dTDP-glucose(2-) + Diphosphate in the cytosol. Glucose-1-Phosphate Thymidylyltransferase (EC 2.7.7.24), encoded by ERR2221308.contigs.RAST.CDS.2439.
- dTDP-glucose(2-) -> dTDP-4-dehydro-6-deoxy-alpha-D-glucose(2-) + H2O in the cytosol. DTDPglucose 4, 6-Dehydratase (EC 4.2.1.46), encoded by ERR2221308.contigs.RAST.CDS.2438.

tRNA Charging
- L-Glutamyl-tRNA(Glu) + H+ + NADPH -> L-Glutamate 1-semialdehyde + NADP+ + tRNA (Glu) in the cytosol. glutamyl-tRNA reductase (EC 1.2.1.70), encoded by ERR2221308.contigs.RAST.CDS.2452.
- ATP + L-glutamate + tRNA (Glu) -> AMP + L-Glutamyl-tRNA(Glu) + Diphosphate in the cytosol. Glutamyl-tRNA synthetase (EC 6.1.1.17), encoded by ERR2221308.contigs.RAST.CDS.96.

Tetrahydrobiopterin metabolism
- GTP + H2O -> 7,8-dihydroneopterin 3-triphosphate(4-) + Formate + H+ in the cytosol. GTP Cyclohydrolase I (EC 3.5.4.16), encoded by ERR2221308.contigs.RAST.CDS.1680.

Miscellaneous
- CO2 + H2O <-> H+ + Bicarbonate in the cytosol. Carboxylic Acid Dissociation (EC 4.2.1.1), no gene assigned.

Drug metabolism
- ATP [cytosol] + H2O [cytosol] + potassium [periplasm] -> ADP [cytosol] + H+ [periplasm] + potassium [cytosol] + phosphate [cytosol]. H+/K+ Gastric/Non-Gastric P-ATPase And ABC ATPase, periplasmatic (EC 3.6.3.10, 3.6.3.12), no gene assigned.

Nitrogen metabolism
- 16 ATP + 8 Reduced ferredoxin + 16 H2O + 2 Nitrogen -> 16 ADP + 8 Oxidized ferredoxin + 2 Hydrogen + 12 H+ + 4 Ammonium + 16 phosphate in the cytosol. Nitrogenase (EC 1.19.6.1), encoded by ERR2221308.contigs.RAST.CDS.1428.

Naphthalene degradation
- 2-Methylnaphthalene + Fumarate -> Naphthyl-2-methyl-succinic acid in the cytosol. Spore photoproduct lyase (EC 4.1.99.-), encoded by ERR2221308.contigs.RAST.CDS.2097 or ERR2221308.contigs.RAST.CDS.2111.

Unassigned
- H+ + Oxaloacetate -> CO2 + Pyruvate in the cytosol. Oxaloacetate Decarboxylase (EC 1.1.1.38, 1.1.1.40, 4.1.1.-, 4.1.1.3), encoded by ERR2221308.contigs.RAST.CDS.1534 or ERR2221308.contigs.RAST.CDS.689 or (ERR2221308.contigs.RAST.CDS.538 or ERR2221308.contigs.RAST.CDS.404).
- ATP + D-glycerate -> 3-Phospho-D-glycerate + ADP + H+ in the cytosol. ATP:(R)-Glycerate 3-Phosphotransferase Ec:2.7.1.31, encoded by ERR2221308.contigs.RAST.CDS.2233.

Aminophosphonate metabolism
- H2O + Phosphonoacetaldehyde -> Acetaldehyde + phosphate in the cytosol. phosphonoacetaldehyde hydrolase (EC 3.11.1.1), encoded by ERR2221308.contigs.RAST.CDS.570.

Oxidative phosphorylation
- H2O + Diphosphate -> H+ + 2 phosphate in the cytosol. Inorganic Diphosphatase (EC 3.6.1.1), encoded by ERR2221308.contigs.RAST.CDS.809.

Biosynthesis of siderophore group nonribosomal peptides
- Isochorismate -> Pyruvate + Salicylic acid, o-Hydroxybenzoic acid in the cytosol. Isochorismate pyruvate-lyase (salicylate-forming) (EC 4.1.99.-), encoded by ERR2221308.contigs.RAST.CDS.2097 or ERR2221308.contigs.RAST.CDS.2111.

ROS detoxification
- Hydrogen peroxide + Reduced thioredoxin -> 2 H2O + Oxidized thioredoxin in the cytosol. hydrogen peroxide reductase (thioredoxin) (EC 1.11.1.7), encoded by ERR2221308.contigs.RAST.CDS.2166.
- 2 Hydrogen peroxide -> 2 H2O + O2 in the cytosol. Hydrogen-Peroxide:Hydrogen-Peroxide Oxidoreductase Ec:1.11.1.6, encoded by ERR2221308.contigs.RAST.CDS.1031.

Sulfur metabolism
- H+ + NADPH + Oxidized thioredoxin <-> NADP+ + Reduced thioredoxin in the cytosol. Thioredoxin reductase (EC 1.8.1.9), encoded by ERR2221308.contigs.RAST.CDS.2522 or ERR2221308.contigs.RAST.CDS.2170.